# Carbon metabolism - Jeotgalibaca sp. PTS2502
KEGG pathway jep01200
Organism: Jeotgalibaca sp. PTS2502 (Prokaryotes > Bacteria > Bacilli > Jeotgalibaca)
Genes are placed on KEGG's reference pathway by orthology. The organism may not use every step.
Class: Pathway map

Carbon metabolism is the most basic aspect of life. This map presents an overall view of central carbon metabolism, where the number of carbons is shown for each compound denoted by a circle, excluding a cofactor (CoA, CoM, THF, or THMPT) that is replaced by an asterisk. The map contains carbon utilization pathways of glycolysis (map00010), pentose phosphate pathway (map00030), and citrate cycle (map00020), and six known carbon fixation pathways (map00710 and map00720) as well as some pathways of methane metabolism (map00680). The six carbon fixation pathways are: (1) reductive pentose phosphate cycle (Calvin cycle) in plants and cyanobacteria that perform oxygenic photosynthesis, (2) reductive citrate cycle in photosynthetic green sulfur bacteria and some chemolithoautotrophs, (3) 3-hydroxypropionate bi-cycle in photosynthetic green nonsulfur bacteria, two variants of 4-hydroxybutyrate pathways in Crenarchaeota called (4) hydroxypropionate-hydroxybutyrate cycle and (5) dicarboxylate-hydroxybutyrate cycle, and (6) reductive acetyl-CoA pathway in methanogenic bacteria.

Glycolysis, core module involving three-carbon compounds (module M00002, complete in this genome)
1) Glycerone phosphate <=> D-Glyceraldehyde 3-phosphate. D-Glyceraldehyde 3-phosphate <=> Glycerone phosphate (R01015, EC 5.3.1.1). Catalysed by triosephosphate isomerase (TIM): BW721_02010.
2) D-Glyceraldehyde 3-phosphate <=> 3-Phospho-D-glyceroyl phosphate. D-Glyceraldehyde 3-phosphate + Orthophosphate + NAD+ <=> 3-Phospho-D-glyceroyl phosphate + NADH + H+ (R01061, EC 1.2.1.12). Catalysed by glyceraldehyde 3-phosphate dehydrogenase (phosphorylating): BW721_02000.
3) 3-Phospho-D-glyceroyl phosphate <=> 3-Phospho-D-glycerate. ATP + 3-Phospho-D-glycerate <=> ADP + 3-Phospho-D-glyceroyl phosphate (R01512, EC 2.7.2.3). Catalysed by phosphoglycerate kinase: BW721_02005.
4) 3-Phospho-D-glycerate <=> 2-Phospho-D-glycerate. 2-Phospho-D-glycerate <=> 3-Phospho-D-glycerate (R01518, EC 5.4.2.12). Catalysed by 2,3-bisphosphoglycerate-independent phosphoglycerate mutase: BW721_02015.
5) 2-Phospho-D-glycerate <=> Phosphoenolpyruvate. 2-Phospho-D-glycerate <=> Phosphoenolpyruvate + H2O (R00658, EC 4.2.1.11). Catalysed by enolase 1/2/3: BW721_02020.
6) Phosphoenolpyruvate => Pyruvate. ATP + Pyruvate <=> ADP + Phosphoenolpyruvate (R00200, EC 2.7.1.40). Catalysed by pyruvate kinase: BW721_03855.

Pentose phosphate pathway, oxidative phase, glucose-6P => ribulose-5P (module M00006, complete in this genome)
1) beta-D-Glucose 6-phosphate => D-Glucono-1,5-lactone 6-phosphate. beta-D-Glucose 6-phosphate + NADP+ <=> D-Glucono-1,5-lactone 6-phosphate + NADPH + H+ (R02736, EC 1.1.1.363, 1.1.1.49). Catalysed by glucose-6-phosphate 1-dehydrogenase: BW721_04075. Alternatively: beta-D-Glucose 6-phosphate + NAD+ <=> D-Glucono-1,5-lactone 6-phosphate + NADH + H+ (R10907, EC 1.1.1.363, 1.1.1.388). Catalysed by glucose-6-phosphate 1-dehydrogenase: BW721_04075; NAD+ dependent glucose-6-phosphate dehydrogenase: BW721_01640.
2) D-Glucono-1,5-lactone 6-phosphate => 6-Phospho-D-gluconate. D-Glucono-1,5-lactone 6-phosphate + H2O <=> 6-Phospho-D-gluconate (R02035, EC 3.1.1.31). Catalysed by 6-phosphogluconolactonase: BW721_01835.
3) 6-Phospho-D-gluconate => D-Ribulose 5-phosphate. 6-Phospho-D-gluconate + NADP+ <=> D-Ribulose 5-phosphate + CO2 + NADPH + H+ (R01528, EC 1.1.1.44). Catalysed by 6-phosphogluconate dehydrogenase: BW721_04005. Alternatively: 6-Phospho-D-gluconate + NAD+ <=> D-Ribulose 5-phosphate + CO2 + NADH + H+ (R10221, EC 1.1.1.343). Catalysed by 6-phosphogluconate dehydrogenase: BW721_04005.

Glycine cleavage system (module M00621, complete in this genome)
1) Glycine + Lipoylprotein <=> [Protein]-S8-aminomethyldihydrolipoyllysine + CO2 (R03425, EC 1.4.4.2). Catalysed by glycine cleavage system P protein (glycine dehydrogenase) subunit 1: BW721_01490; glycine cleavage system P protein (glycine dehydrogenase) subunit 2: BW721_01495.
2) [Protein]-S8-aminomethyldihydrolipoyllysine + Tetrahydrofolate <=> Dihydrolipoylprotein + 5,10-Methylenetetrahydrofolate + Ammonia (R04125, EC 2.1.2.10). Catalysed by glycine cleavage system T protein (aminomethyltransferase): BW721_01480.
3) Dihydrolipoylprotein => Lipoylprotein. Dihydrolipoylprotein + NAD+ <=> Lipoylprotein + NADH + H+ (R03815, EC 1.8.1.4). Catalysed by dihydrolipoyl dehydrogenase: BW721_04515.
4) From the substrate of step 2: Glycine + Tetrahydrofolate => Ammonia + 5,10-Methylenetetrahydrofolate. Glycine + Tetrahydrofolate + NAD+ <=> 5,10-Methylenetetrahydrofolate + Ammonia + CO2 + NADH + H+ (R01221, EC 1.4.1.27). Catalysed by glycine cleavage system P protein (glycine dehydrogenase) subunit 1: BW721_01490; glycine cleavage system P protein (glycine dehydrogenase) subunit 2: BW721_01495; dihydrolipoyl dehydrogenase: BW721_04515; glycine cleavage system T protein (aminomethyltransferase): BW721_01480; glycine cleavage system H protein: BW721_01485, BW721_02110.

Citrate cycle, first carbon oxidation, oxaloacetate => 2-oxoglutarate (module M00010, complete in this genome)
1) Oxaloacetate + Acetyl-CoA <=> Citrate. Citrate + CoA <=> Acetyl-CoA + H2O + Oxaloacetate (R00351, EC 2.3.3.1). Catalysed by citrate synthase: BW721_01980.
2) Citrate => Isocitrate. Citrate <=> cis-Aconitate + H2O (R01325, EC 4.2.1.3). Catalysed by aconitate hydratase: BW721_01975. Then: Isocitrate <=> cis-Aconitate + H2O (R01900, EC 4.2.1.3). Catalysed by aconitate hydratase: BW721_01975. Alternatively: Citrate <=> Isocitrate (R01324, EC 4.2.1.3). Catalysed by aconitate hydratase: BW721_01975.
3) Isocitrate => 2-Oxoglutarate. Isocitrate + NADP+ <=> Oxalosuccinate + NADPH + H+ (R01899, EC 1.1.1.42). Catalysed by isocitrate dehydrogenase: BW721_01985. Then: Oxalosuccinate <=> 2-Oxoglutarate + CO2 (R00268, EC 1.1.1.42). Catalysed by isocitrate dehydrogenase: BW721_01985. Alternatively: Isocitrate + NADP+ <=> 2-Oxoglutarate + CO2 + NADPH + H+ (R00267, EC 1.1.1.42). Catalysed by isocitrate dehydrogenase: BW721_01985.

Cysteine biosynthesis, serine => cysteine (module M00021, complete in this genome)
1) L-Serine => O-Acetyl-L-serine. L-Serine + Acetyl-CoA <=> O-Acetyl-L-serine + CoA (R00586, EC 2.3.1.30). Catalysed by serine O-acetyltransferase: BW721_00060.
2) O-Acetyl-L-serine + Hydrogen sulfide => L-Cysteine. O-Acetyl-L-serine + Hydrogen sulfide <=> L-Cysteine + Acetate (R00897, EC 2.5.1.47). Catalysed by cysteine synthase: BW721_10885, BW721_11470.

Phosphate acetyltransferase-acetate kinase pathway, acetyl-CoA => acetate (module M00579, complete in this genome)
1) Acetyl-CoA <=> Acetyl phosphate. Acetyl-CoA + Orthophosphate <=> CoA + Acetyl phosphate (R00230, EC 2.3.1.8). Catalysed by phosphate acetyltransferase: BW721_00905.
2) Acetyl phosphate <=> Acetate. ATP + Acetate <=> ADP + Acetyl phosphate (R00315, EC 2.7.2.1). Catalysed by acetate kinase: BW721_04690.

Pentose phosphate pathway (Pentose phosphate cycle) (module M00004, partly present)
1) beta-D-Glucose 6-phosphate => D-Glucono-1,5-lactone 6-phosphate. Reaction R02736 (BW721_04075), as in step 1 of module M00006. Alternatively: Reaction R10907 (BW721_04075, BW721_01640), as in step 1 of module M00006.
2) D-Glucono-1,5-lactone 6-phosphate => 6-Phospho-D-gluconate. Reaction R02035 (BW721_01835), as in step 2 of module M00006.
3) 6-Phospho-D-gluconate => D-Ribulose 5-phosphate. Reaction R01528 (BW721_04005), as in step 3 of module M00006. Alternatively: Reaction R10221 (BW721_04005), as in step 3 of module M00006.
4) D-Ribulose 5-phosphate <=> D-Xylulose 5-phosphate (R01529, EC 5.1.3.1). Catalysed by ribulose-phosphate 3-epimerase: BW721_04310.
5) From the product of step 3: D-Ribulose 5-phosphate <=> D-Ribose 5-phosphate. D-Ribose 5-phosphate <=> D-Ribulose 5-phosphate (R01056, EC 5.3.1.6). Catalysed by ribose 5-phosphate isomerase A: BW721_00975.
6) D-Ribose 5-phosphate + D-Xylulose 5-phosphate <=> Sedoheptulose 7-phosphate + D-Glyceraldehyde 3-phosphate. Sedoheptulose 7-phosphate + D-Glyceraldehyde 3-phosphate <=> D-Ribose 5-phosphate + D-Xylulose 5-phosphate (R01641, EC 2.2.1.1). Catalysed by transketolase: BW721_07150.
7) Sedoheptulose 7-phosphate + D-Glyceraldehyde 3-phosphate <=> D-Erythrose 4-phosphate + D-Fructose 6-phosphate. Reaction R08575. No gene is listed for this step.
8) D-Erythrose 4-phosphate + D-Xylulose 5-phosphate <=> D-Fructose 6-phosphate + D-Glyceraldehyde 3-phosphate. D-Fructose 6-phosphate + D-Glyceraldehyde 3-phosphate <=> D-Erythrose 4-phosphate + D-Xylulose 5-phosphate (R01067, EC 2.2.1.1). Catalysed by transketolase: BW721_07150.
9) D-Fructose 6-phosphate <=> alpha-D-Glucose 6-phosphate. alpha-D-Glucose 6-phosphate <=> D-Fructose 6-phosphate (R13199, EC 5.3.1.9). Catalysed by glucose-6-phosphate isomerase: pgi (BW721_02400).
10) alpha-D-Glucose 6-phosphate <=> beta-D-Glucose 6-phosphate (R02739, EC 5.3.1.9). Catalysed by glucose-6-phosphate isomerase: pgi.

Glycolysis (Embden-Meyerhof pathway), glucose => pyruvate (module M00001, partly present)
1) alpha-D-Glucose => alpha-D-Glucose 6-phosphate. ATP + alpha-D-Glucose <=> ADP + alpha-D-Glucose 6-phosphate (R01786, EC 2.7.1.2). Catalysed by glucokinase: BW721_04020.
2) alpha-D-Glucose 6-phosphate <=> D-Fructose 6-phosphate. Reaction R13199 (pgi), as in step 9 of module M00004.
3) D-Fructose 6-phosphate => D-Fructose 1,6-bisphosphate. ATP + D-Fructose 6-phosphate <=> ADP + D-Fructose 1,6-bisphosphate (R00756, EC 2.7.1.11). Catalysed by 6-phosphofructokinase 1: BW721_03860.
4) D-Fructose 1,6-bisphosphate <=> Glycerone phosphate + D-Glyceraldehyde 3-phosphate. Reaction R01068. No gene is listed for this step.
5) Glycerone phosphate <=> D-Glyceraldehyde 3-phosphate. Reaction R01015 (BW721_02010), as in step 1 of module M00002.
6) D-Glyceraldehyde 3-phosphate <=> 3-Phospho-D-glyceroyl phosphate. Reaction R01061 (BW721_02000), as in step 2 of module M00002.
7) 3-Phospho-D-glyceroyl phosphate <=> 3-Phospho-D-glycerate. Reaction R01512 (BW721_02005), as in step 3 of module M00002.
8) 3-Phospho-D-glycerate <=> 2-Phospho-D-glycerate. Reaction R01518 (BW721_02015), as in step 4 of module M00002.
9) 2-Phospho-D-glycerate <=> Phosphoenolpyruvate. Reaction R00658 (BW721_02020), as in step 5 of module M00002.
10) Phosphoenolpyruvate => Pyruvate. Reaction R00200 (BW721_03855), as in step 6 of module M00002.

Serine biosynthesis, glycerate-3P => serine (module M00020, partly present)
1) 3-Phospho-D-glycerate => 3-Phosphonooxypyruvate. 3-Phospho-D-glycerate + NAD+ <=> 3-Phosphonooxypyruvate + NADH + H+ (R01513, EC 1.1.1.95). Catalysed by D-3-phosphoglycerate dehydrogenase / 2-oxoglutarate reductase: BW721_02030.
2) 3-Phosphonooxypyruvate => O-Phospho-L-serine. O-Phospho-L-serine + 2-Oxoglutarate <=> 3-Phosphonooxypyruvate + L-Glutamate (R04173, EC 2.6.1.52). Catalysed by phosphoserine aminotransferase: BW721_02025.
3) O-Phospho-L-serine => L-Serine. Reaction R00582. No gene is listed for this step.

Further reactions
  Acetyl-CoA => Malonyl-CoA. ATP + Acetyl-CoA + HCO3- <=> ADP + Orthophosphate + Malonyl-CoA (R00742, EC 6.4.1.2). Catalysed by acetyl-CoA carboxylase, biotin carboxylase subunit: BW721_02885; acetyl-CoA carboxylase carboxyl transferase subunit alpha: BW721_02895; acetyl-CoA carboxylase carboxyl transferase subunit beta: BW721_02890; acetyl-CoA carboxylase biotin carboxyl carrier protein: BW721_02875.
  Fumarate <=> (S)-Malate. (S)-Malate <=> Fumarate + H2O (R01082, EC 4.2.1.2). Catalysed by fumarate hydratase, class II: BW721_10105.
  Acetoacetyl-CoA <=> Acetyl-CoA. 2 Acetyl-CoA <=> CoA + Acetoacetyl-CoA (R00238, EC 2.3.1.9). Catalysed by acetyl-CoA C-acetyltransferase: BW721_00570.
  (R)-3-Hydroxybutanoyl-CoA <=> Crotonoyl-CoA. (R)-3-Hydroxybutanoyl-CoA <=> Crotonoyl-CoA + H2O (R03027, EC 4.2.1.55). Catalysed by 3-hydroxybutyryl-CoA dehydratase: BW721_05360.
  Pyruvate => Oxaloacetate. ATP + Pyruvate + HCO3- <=> ADP + Orthophosphate + Oxaloacetate (R00344, EC 6.4.1.1). Catalysed by pyruvate carboxylase: BW721_01475.
  Glycine => L-Serine. 5,10-Methylenetetrahydrofolate + Glycine + H2O <=> Tetrahydrofolate + L-Serine (R00945, EC 2.1.2.1). Catalysed by glycine hydroxymethyltransferase: glyA (BW721_01900).
  (S)-Malate <=> Pyruvate. (S)-Malate + NAD+ <=> Pyruvate + CO2 + NADH + H+ (R00214, EC 1.1.1.38). Catalysed by malate dehydrogenase (oxaloacetate-decarboxylating): BW721_10100.
  Formate + Tetrahydrofolate => 10-Formyltetrahydrofolate. Tetrahydrofolate + Formate + ATP <=> ADP + Orthophosphate + 10-Formyltetrahydrofolate (R00943, EC 6.3.4.3). Catalysed by formate--tetrahydrofolate ligase: BW721_03545.
  10-Formyltetrahydrofolate => 5,10-Methenyltetrahydrofolate. 5,10-Methenyltetrahydrofolate + H2O <=> 10-Formyltetrahydrofolate + H+ (R01655, EC 3.5.4.9). Catalysed by methylenetetrahydrofolate dehydrogenase (NADP+) / methenyltetrahydrofolate cyclohydrolase: BW721_02765.
  5,10-Methenyltetrahydrofolate => 5,10-Methylenetetrahydrofolate. 5,10-Methylenetetrahydrofolate + NADP+ <=> 5,10-Methenyltetrahydrofolate + NADPH (R01220, EC 1.5.1.5). Catalysed by methylenetetrahydrofolate dehydrogenase (NADP+) / methenyltetrahydrofolate cyclohydrolase: BW721_02765.
  5,10-Methylenetetrahydrofolate => 5-Methyltetrahydrofolate. 5-Methyltetrahydrofolate + NAD+ <=> 5,10-Methylenetetrahydrofolate + NADH + H+ (R07168, EC 1.5.1.54). Catalysed by methylenetetrahydrofolate reductase (NADH): BW721_06035.
  D-Ribose 5-phosphate <=> 5-Phospho-alpha-D-ribose 1-diphosphate. ATP + D-Ribose 5-phosphate <=> AMP + 5-Phospho-alpha-D-ribose 1-diphosphate (R01049, EC 2.7.6.1). Catalysed by ribose-phosphate pyrophosphokinase: BW721_10820.
  Pyruvate => Acetyl-CoA. Pyruvate + CoA + NAD+ <=> Acetyl-CoA + CO2 + NADH + H+ (R00209, EC 1.2.1.104). Catalysed by pyruvate dehydrogenase E1 component subunit alpha: BW721_04530; pyruvate dehydrogenase E1 component subunit beta: BW721_04525; dihydrolipoyl dehydrogenase: BW721_04515; pyruvate dehydrogenase E2 component (dihydrolipoyllysine-residue acetyltransferase): BW721_04520.
  Crotonoyl-CoA => Butanoyl-CoA. Butanoyl-CoA + NAD+ <=> Crotonoyl-CoA + NADH + H+ (R01171, EC 1.3.1.44). Catalysed by enoyl-[acyl-carrier protein] reductase / trans-2-enoyl-CoA reductase (NAD+): BW721_10025.
  2-Oxoglutarate => Succinyl-CoA. 2-Oxoglutarate + CoA + NAD+ <=> Succinyl-CoA + CO2 + NADH + H+ (R08549, EC 1.2.1.105). Catalysed by dihydrolipoyl dehydrogenase: BW721_04515.
  alpha-D-Glucose 6-phosphate <=> beta-D-Fructose 6-phosphate (R02740, EC 5.3.1.9). Catalysed by glucose-6-phosphate isomerase: pgi.
  L-Serine => Ammonia + Pyruvate. L-Serine <=> Pyruvate + Ammonia (R00220, EC 4.3.1.17, 4.3.1.19). Catalysed by L-serine dehydratase: BW721_00965, BW721_00970; threonine dehydratase: BW721_03335.
  D-Gluconic acid => 6-Phospho-D-gluconate. ATP + D-Gluconic acid <=> ADP + 6-Phospho-D-gluconate (R01737, EC 2.7.1.12). Catalysed by gluconokinase: BW721_00515.

Modules complete in this genome
  Cysteine biosynthesis, serine => cysteine (M00021)
  Citrate cycle, first carbon oxidation, oxaloacetate => 2-oxoglutarate (M00010)
  Glycolysis, core module involving three-carbon compounds (M00002)
  PRPP biosynthesis, ribose-5P => PRPP (M00005)
  Pentose phosphate pathway, oxidative phase, glucose-6P => ribulose-5P (M00006)
  Glycine cleavage system (M00621)
  Phosphate acetyltransferase-acetate kinase pathway, acetyl-CoA => acetate (M00579)
  Pyruvate oxidation, pyruvate => acetyl-CoA (M00307)
